pyruvate fermentation to isobutanol (engineered) in an organism or community that the file does not name
Subsystem of MGYG000317366.gff (ParkinsonLab/ChickenGIT_modeling), a genome-scale metabolic model of an organism or community that the file does not name. It holds 17 reactions and 2 genes.

1. Ethanol:NAD+ oxidoreductase (rxn00543_c0), EC 1.1.1.1
   NAD + Ethanol <-> H+ + Acetaldehyde + NADH  (cytosol)
   Genes: MGYG000317366_1_59400_56821

2. Glycerol:NAD+ oxidoreductase (rxn00763_c0), EC 1.1.1.1
   NAD + Glycerol <-> H+ + NADH + D-Glyceraldehyde  (cytosol)
   Genes: MGYG000317366_1_59400_56821

3. Retinol:NAD+ oxidoreductase (rxn01530_c0), EC 1.1.1.1
   NAD + Retinol <-> H+ + NADH + Retinal  (cytosol)
   Genes: MGYG000317366_1_59400_56821

4. Propane-1,3-diol:NAD+ 1-oxidoreductase (rxn01710_c0), EC 1.1.1.1
   H+ + NADH + Propanal <-> NAD + Optal  (cytosol)
   Genes: MGYG000317366_16_36252_35131 or MGYG000317366_1_59400_56821

5. Phenylethylalcohol:NAD+ oxidoreductase (rxn01902_c0), EC 1.1.1.1
   NAD + 2-phenylethanol <-> H+ + NADH + alpha-Tolualdehyde  (cytosol)
   Genes: MGYG000317366_1_59400_56821

6. 4-Hydroxyphenylethanol:NAD+ oxidoreductase (rxn02996_c0), EC 1.1.1.1
   NAD + Tyrosol <-> H+ + NADH + 4-Hydroxyphenylacetaldehyde  (cytosol)
   Genes: MGYG000317366_1_59400_56821

7. rxn03282 (rxn03282_c0), EC 1.1.1.1
   NAD + 5beta-Cholestane-3alpha,7alpha,26-triol <-> H+ + NADH + 3alpha,7alpha-Dihydroxy-5beta-cholestan-26-al  (cytosol)
   Genes: MGYG000317366_1_59400_56821

8. 3,4-Dihydroxyphenylethyleneglycol:NAD+ oxidoreductase (rxn03333_c0), EC 1.1.1.1
   NAD + 3,4-Dihydroxyphenylethyleneglycol <-> H+ + NADH + 3,4-Dihydroxymandelaldehyde  (cytosol)
   Genes: MGYG000317366_1_59400_56821

9. 3-Methylbutanol:NAD(P) oxidoreductase (rxn03955_c0), EC 1.1.1.1
   NAD + Isoamyl alcohol <-> H+ + NADH + 3-Methylbutanal  (cytosol)
   Genes: MGYG000317366_1_59400_56821

10. 1-hydroxymethylnaphthalene:NAD+ oxidoreductase (rxn04726_c0), EC 1.1.1.1
   NAD + 1-Naphthalenemethanol <-> H+ + NADH + 1-Naphthaldehyde  (cytosol)
   Genes: MGYG000317366_1_59400_56821

11. (2-naphthyl)methanol:NAD+ oxidoreductase (rxn04736_c0), EC 1.1.1.1
   NAD + (2-Naphthyl)methanol <-> H+ + NADH + 2-Naphthaldehyde  (cytosol)
   Genes: MGYG000317366_1_59400_56821

12. Trichloroethanol:NAD+ oxidoreductase (rxn04908_c0), EC 1.1.1.1
   H+ + NADH + Chloral hydrate -> H2O + NAD + Trichloroethanol  (cytosol)
   Genes: MGYG000317366_1_59400_56821

13. alcophosphamide:NAD+ oxidoreductase (rxn11809_c0), EC 1.1.1.1
   H+ + NADH + Aldophosphamide <-> NAD + Alcophosphamide  (cytosol)
   Genes: MGYG000317366_1_59400_56821

14. 2-phenyl-1,3-propanediol monocarbamate:NAD+ oxidoreductase (rxn11834_c0), EC 1.1.1.1
   NAD + 2-Phenyl-1,3-propanediol monocarbamate <-> H+ + NADH + 3-Carbamoyl-2-phenylpropionaldehyde  (cytosol)
   Genes: MGYG000317366_1_59400_56821

15. 4-hydroxy-5-phenyltetrahydro-1,3-oxazin-2-one:NAD+ oxidoreductase (rxn11838_c0), EC 1.1.1.1
   NAD + 4-Hydroxy-5-phenyltetrahydro-1,3-oxazin-2-one <-> H+ + NADH + 5-Phenyl-1,3-oxazinane-2,4-dione  (cytosol)
   Genes: MGYG000317366_1_59400_56821

16. trans-3-Chloro-2-propene-1-ol:NAD+ oxidoreductase (rxn14054_c0), EC 1.1.1.1
   NAD + trans-3-Chloro-2-propene-1-ol <-> H+ + NADH + 3-Chloroallyl aldehyde  (cytosol)
   Genes: MGYG000317366_1_59400_56821

17. cis-3-Chloro-2-propene-1-ol:NAD+ oxidoreductase (rxn14089_c0), EC 1.1.1.1
   NAD + cis-3-Chloro-2-propene-1-ol <-> H+ + NADH + cis-3-Chloroallyl aldehyde  (cytosol)
   Genes: MGYG000317366_1_59400_56821

Genes: MGYG000317366_1_59400_56821, MGYG000317366_16_36252_35131